Pathway: Phosphotransferase system (PTS) - Mycolicibacterium smegmatis INHR2
KEGG pathway msh02060
Organism: Mycolicibacterium smegmatis INHR2 (Prokaryotes > Bacteria > Actinomycetota > Mycolicibacterium)
Projected from a reference pathway through KEGG orthologs, so not all of it need apply to this organism.
Class: Environmental Information Processing > Membrane transport

Interactions and regulation (reference wiring, genes placed by orthology)
  Key: -> activation, -| inhibition, => induced expression, =| repressed expression, --- binding, -+- dissociation, ..> indirect effect, -/- lost interaction, ... state change.
  LI98_00445 [ptsI] -> LI98_00425 [ptsH] (phosphorylation)
  LI98_00425 [ptsH] -> LI98_10550 [crr]; LI98_10545 [nagE] (phosphorylation)
  LI98_10550 [crr] is linked to D-Glucose 6-phosphate (relation type not given)
  LI98_10545 [nagE] is linked to N-Acetyl-D-glucosamine 6-phosphate (relation type not given)
  LI98_10550 [crr] is linked to Maltose 6'-phosphate/D-Glucose 6-phosphate (relation type not given)
  LI98_10550 [crr] is linked to Arbutin 6-phosphate/Salicin 6-phosphate/6-Phospho-beta-D-glucosyl-(1,4)-D-glucose (relation type not given)
  LI98_10550 [crr] is linked to N-Acetylmuramic acid 6-phosphate (relation type not given)
  LI98_10550 [crr] is linked to alpha,alpha'-Trehalose 6-phosphate (relation type not given)
  LI98_00445 [ptsI] -> LI98_10570 [fruB]/LI98_00425 [ptsH] (phosphorylation)
  LI98_10570 [fruB]/LI98_00425 [ptsH] -> LI98_00430 [fruA] (phosphorylation)
  D-Glucose is linked to LI98_10550 [crr] (relation type not given)
  LI98_00435 [fruK]/LI98_06870 [fruK] is linked to beta-D-Fructose 1,6-bisphosphate (relation type not given)
  N-Acetyl-D-glucosamine is linked to LI98_10545 [nagE] (relation type not given)
  Maltose/D-Glucose is linked to LI98_10550 [crr] (relation type not given)
  Arbutin/Salicin/Cellobiose is linked to LI98_10550 [crr] (relation type not given)
  alpha,alpha-Trehalose is linked to LI98_10550 [crr] (relation type not given)
  N-Acetylmuramate is linked to LI98_10550 [crr] (relation type not given)

Genes
  LI98_00445: phosphoenolpyruvate-protein phosphotransferase [K08483; EC 2.7.3.9]
  LI98_00425: serine kinase [K02784]
  LI98_10550: PTS glucose transporter subunit IIA [K02777; EC 2.7.1.-]
  LI98_10545: PTS glucose transporter subunit IIBC [K02804; EC 2.7.1.193]
  LI98_10570: multiphosphoryl transfer protein (MTP) [K23993; EC 2.7.3.9, 2.7.1.202]
  LI98_00430: PTS lactose transporter subunit IIC [K02770; EC 2.7.1.202]
  LI98_00435: 1-phosphofructokinase [K00882; EC 2.7.1.56]
  LI98_06870: 1-phosphofructokinase [K00882; EC 2.7.1.56]
